Pathway: Base excision repair - Brucella abortus S19
KEGG pathway bmc03410
Organism: Brucella abortus S19 (Prokaryotes > Bacteria > Alphaproteobacteria > Brucella)
Derived from the reference map by orthology, which does not show that the pathway is active here.
Class: Genetic Information Processing > Replication and repair

Base excision repair (BER) is the predominant DNA damage repair pathway for the processing of small base lesions, derived from oxidation and alkylation damages. BER is normally defined as DNA repair initiated by lesion-specific DNA glycosylases and completed by either of the two sub-pathways: short-patch BER where only one nucleotide is replaced and long-patch BER where 2-13 nucleotides are replaced. Each sub-pathway of BER relies on the formation of protein complexes that assemble at the site of the DNA lesion and facilitate repair in a coordinated fashion. This process of complex formation appears to provide an increase in specificity and efficiency to the BER pathway, thereby facilitating the maintenance of genome integrity by preventing the accumulation of highly toxic repair intermediates.

Genes
BAbS19_I01570: Nth, endonuclease III [K10773; EC 3.2.2.-, 4.2.99.18]
BAbS19_I04820: A/G-specific adenine glycosylase [K03575; EC 3.2.2.31]
BAbS19_I20450: formamidopyrimidine-DNA glycosylase [K10563; EC 3.2.2.23, 4.2.99.18]
BAbS19_I15540: HhH-GPD [K01247; EC 3.2.2.21]
BAbS19_II01700: DNA-3-methyladenine glycosylase I [K01246; EC 3.2.2.20]
BAbS19_I06040: DNA polymerase, bacteriophage-type [K21929; EC 3.2.2.27]
BAbS19_I06250: Uracil-DNA glycosylase superfamily [K21929; EC 3.2.2.27]
BAbS19_I08320: Exodeoxyribonuclease III [K01142; EC 3.1.11.2]
BAbS19_I18790: Exodeoxyribonuclease III [K01142; EC 3.1.11.2]
BAbS19_I01140: DNA polymerase I [K02335; EC 2.7.7.7]
BAbS19_I12030: Phosphoesterase, RecJ-like protein [K07462; EC 3.1.-.-]
BAbS19_I13460: DNA ligase [K01972; EC 6.5.1.2]
